KBase model GCF_000283595.1: Transport
Organism: Rickettsia japonica YH
16 reactions and 15 genes.
The model file names no subsystems; reactions are grouped by the subsystem or pathway that their identifiers have in BiGG, VMH, KEGG or MetaCyc, so a group may be only a fragment of its pathway.

1. glycerol-3-phosphate transport in via proton symport (rxn05578_c0)
   H+ [extracellular space] + Glycerol-3-phosphate [extracellular space] ⇌ H+ [cytosol] + Glycerol-3-phosphate [cytosol]
   Genes: RJP_RS00485

2. cytochrome oxidase bo3 (ubiquinol-8: 2.5 protons) (rxn10113_c0)
   0.5 O2 [cytosol] + 2.5 H+ [cytosol] + Ubiquinol-8 [cytosol] → H2O [cytosol] + 2.5 H+ [extracellular space] + Ubiquinone-8 [cytosol]
   Genes: (cydB and RJP_RS01550) or sdhC or (RJP_RS01920 and petA)

3. cobalt transport in/out via permease (no H+) (rxn10474_c0)
   Co2+ [cytosol] ⇌ Co2+ [extracellular space]
   Genes: RJP_RS04835

4. cytochrome-c oxidase (H+/e- = 2) (rxn10043_c0), EC 1.9.3.1
   0.5 O2 [cytosol] + 6 H+ [cytosol] + 2 Cytochrome c2+ [cytosol] ⇌ H2O [cytosol] + 4 H+ [extracellular space] + 2 Cytochrome c3+ [cytosol]
   Genes: ctaD and RJP_RS01310 and coxB

5. TYRt6 (rxn05301_c0), EC 2.A.3.1.-
   H+ [extracellular space] + L-Tyrosine [extracellular space] ⇌ H+ [cytosol] + L-Tyrosine [cytosol]
   Genes: RJP_RS04185

6. Biotin ABC transporter (rxn05223_c0)
   H2O [cytosol] + ATP [cytosol] + BIOT [extracellular space] → ADP [cytosol] + Phosphate [cytosol] + H+ [cytosol] + BIOT [cytosol]
   Genes: RJP_RS03570

7. O2 transport via diffusion (rxn05468_c0)
   O2 [extracellular space] ⇌ O2 [cytosol]

8. CO2 transporter via diffusion (rxn05467_c0)
   CO2 [extracellular space] ⇌ CO2 [cytosol]

9. Copper transport via ABC system (rxn10481_c0)
   H2O [cytosol] + ATP [cytosol] + Cu2+ [extracellular space] → ADP [cytosol] + Phosphate [cytosol] + Cu2+ [cytosol] + H+ [cytosol]

10. Ammonia transport via diffusion (rxn05466_c0)
   NH3 [extracellular space] → NH3 [cytosol]

11. sulfate transport in via proton symport (rxn05651_c0), EC 2.A.53.-.-
   Sulfate [extracellular space] + H+ [extracellular space] → Sulfate [cytosol] + H+ [cytosol]

12. chlorideion transport out via diffusion (rxn10473_c0)
   Cl- [extracellular space] → Cl- [cytosol]

13. Mg2+-importing ATPase (rxn10571_c0), EC 3.6.3.2, 7.2.2.m
   H2O [cytosol] + ATP [cytosol] + Mg [extracellular space] → ADP [cytosol] + Phosphate [cytosol] + H+ [cytosol] + Mg [cytosol]

14. magnesium transport in/out via permease (no H+) (rxn05616_c0), EC 1.A.35.-.-
   Mg [cytosol] ⇌ Mg [extracellular space]
   Genes: RJP_RS04835

15. EX_pro_L_e (rxn10945_c0)
   L-Proline [cytosol] ⇌ L-Proline [extracellular space]
   Genes: RJP_RS06730 and RJP_RS04640 and RJP_RS07165

16. L-proline transport in via proton symport (rxn05638_c0)
   H+ [extracellular space] + L-Proline [extracellular space] ⇌ H+ [cytosol] + L-Proline [cytosol]
   Genes: RJP_RS06730 and RJP_RS04640 and RJP_RS07165